One subsystem of filtered-Reactions.tbl (DriesClose/Validation-PaRMMoSaHN), a genome-scale metabolic model of an organism or community that the file does not name: 4 reactions and 3 genes.

reaction | equation | compartment | EC | gene rule | PMID
AMP:diphosphate phospho-D-ribosyltransferase | PRPP + Adenine => H+ + AMP + PPi | cytosol | 2.4.2.8 | NOEMGP_12715 or NOEMGP_18000 | -
GMP:diphosphate 5-phospho-alpha-D-ribosyltransferase | PRPP + Guanine => H+ + PPi + GMP | cytosol | 2.4.2.22 | NOEMGP_08890 or NOEMGP_12715 or NOEMGP_18000 | -
1-(5'-Phosphoribosyl)-5-amino-4-imidazolecarboxamide:pyrophosphate phosphoribosyltransferase | PRPP + 5-Amino-4-imidazolecarboxyamide => H+ + PPi + AICAR | cytosol | 2.4.2.7 | NOEMGP_18000 | -
adenine phosphoribosyltransferase | H+ + PPi + AICAR <=> PRPP + C04051 | cytosol | 2.4.2.7 | NOEMGP_18000 | -

Genes: NOEMGP_12715, NOEMGP_18000, NOEMGP_08890

Subsystem: glyphosate degradation III